Pathway: Ubiquinone and other terpenoid-quinone biosynthesis - Enterobacter sp. T2
KEGG pathway enz00130
Organism: Enterobacter sp. T2 (Prokaryotes > Bacteria > Enterobacteria > Enterobacter)
Derived from the reference map by orthology, which does not show that the pathway is active here.
Only part of this genome's gene assignments is listed here.
Class: Metabolism > Metabolism of cofactors and vitamins

Ubiquinone (UQ), also called coenzyme Q, and plastoquinone (PQ) are electron carriers in oxidative phosphorylation and photosynthesis, respectively. The quinoid nucleus of ubiquinone is derived from the shikimate pathway; 4-hydroxybenzoate is directly formed from chorismate in bacteria, while it can be formed from either chorismate or tyrosine in yeast. The following biosynthesis of terpenoid moiety involves reactions of prenylation, decarboxylation, and three hydroxylations alternating with three methylations. The order of these reactions are somewhat different between bacteria and yeast. Phylloquinone (vitamin K1), menaquinone (vitamin K2), and tocopherol (vitamin E) are fat-soluble vitamins. Phylloquinone is a compound present in all photosynthetic plants serving as a cofactor for photosystem I-mediated electron transport. Menaquinone is an obligatory component of the electron-transfer pathway in bacteria.

## Menaquinone biosynthesis, chorismate (+ polyprenyl-PP) => menaquinol (module M00116, complete in this genome)
(1) Chorismate <=> Isochorismate (R01717, EC 5.4.4.2). Catalysed by isochorismate synthase: entC (G0034_05840); menaquinone-specific isochorismate synthase: menF (G0034_16010).
(2) Isochorismate => 2-Succinyl-5-enolpyruvyl-6-hydroxy-3-cyclohexene-1-carboxylate. Isochorismate + 2-Oxoglutarate <=> 2-Succinyl-5-enolpyruvyl-6-hydroxy-3-cyclohexene-1-carboxylate + CO2 (R08165, EC 2.2.1.9). Catalysed by 2-succinyl-5-enolpyruvyl-6-hydroxy-3-cyclohexene-1-carboxylate synthase: menD (G0034_16005).
(3) 2-Succinyl-5-enolpyruvyl-6-hydroxy-3-cyclohexene-1-carboxylate => (1R,6R)-6-Hydroxy-2-succinylcyclohexa-2,4-diene-1-carboxylate. 2-Succinyl-5-enolpyruvyl-6-hydroxy-3-cyclohexene-1-carboxylate <=> (1R,6R)-6-Hydroxy-2-succinylcyclohexa-2,4-diene-1-carboxylate + Pyruvate (R08166, EC 4.2.99.20). Catalysed by 2-succinyl-6-hydroxy-2,4-cyclohexadiene-1-carboxylate synthase: menH (G0034_16000).
(4) (1R,6R)-6-Hydroxy-2-succinylcyclohexa-2,4-diene-1-carboxylate => 2-Succinylbenzoate. 2-Succinylbenzoate + H2O <=> (1R,6R)-6-Hydroxy-2-succinylcyclohexa-2,4-diene-1-carboxylate (R04031, EC 4.2.1.113). Catalysed by o-succinylbenzoate synthase: menC (G0034_15990).
(5) 2-Succinylbenzoate => 2-Succinylbenzoyl-CoA. ATP + 2-Succinylbenzoate + CoA <=> AMP + Diphosphate + 2-Succinylbenzoyl-CoA (R04030, EC 6.2.1.26). Catalysed by o-succinylbenzoate---CoA ligase: menE (G0034_15985).
(6) 2-Succinylbenzoyl-CoA <=> 1,4-Dihydroxy-2-naphthoyl-CoA. 2-Succinylbenzoyl-CoA <=> 1,4-Dihydroxy-2-naphthoyl-CoA + H2O (R07263, EC 4.1.3.36). Catalysed by naphthoate synthase: menB (G0034_15995).
(7) 1,4-Dihydroxy-2-naphthoyl-CoA => 1,4-Dihydroxy-2-naphthoate. 1,4-Dihydroxy-2-naphthoyl-CoA + H2O <=> 1,4-Dihydroxy-2-naphthoate + CoA (R07262, EC 3.1.2.28). Catalysed by 1,4-dihydroxy-2-naphthoyl-CoA hydrolase: menI (G0034_09135).
(8) 1,4-Dihydroxy-2-naphthoate + all-trans-Polyprenyl diphosphate => Demethylmenaquinol. all-trans-Polyprenyl diphosphate + 1,4-Dihydroxy-2-naphthoate <=> Demethylmenaquinol + Diphosphate + CO2 (R10757, EC 2.5.1.74). Catalysed by 1,4-dihydroxy-2-naphthoate polyprenyltransferase: menA (G0034_22590).
(9) Demethylmenaquinol => Menaquinol. Demethylmenaquinol + S-Adenosyl-L-methionine <=> Menaquinol + S-Adenosyl-L-homocysteine (R09736, EC 2.1.1.163). Catalysed by demethylmenaquinone methyltransferase / 2-methoxy-6-polyprenyl-1,4-benzoquinol methylase: ubiE (G0034_22085).

## Ubiquinone biosynthesis, prokaryotes, chorismate (+ polyprenyl-PP) => ubiquinol (module M00117, complete in this genome)
(1) Chorismate <=> 4-Hydroxybenzoate. 4-Hydroxybenzoate + Pyruvate <=> Chorismate (R01302, EC 4.1.3.40). Catalysed by chorismate lyase: ubiC (G0034_01215).
(2) 4-Hydroxybenzoate + all-trans-Polyprenyl diphosphate => 4-Hydroxy-3-polyprenylbenzoate. all-trans-Polyprenyl diphosphate + 4-Hydroxybenzoate <=> 4-Hydroxy-3-polyprenylbenzoate + Diphosphate (R05000, EC 2.5.1.39). Catalysed by 4-hydroxybenzoate polyprenyltransferase: ubiA (G0034_01220).
(3) 4-Hydroxy-3-polyprenylbenzoate => 2-Polyprenylphenol. 2-Polyprenylphenol + CO2 <=> 4-Hydroxy-3-polyprenylbenzoate (R04985, EC 4.1.1.98). Catalysed by 4-hydroxy-3-polyprenylbenzoate decarboxylase: ubiD (G0034_22045); flavin prenyltransferase: G0034_16235, G0034_18110.
(4) 2-Polyprenylphenol => 2-Polyprenyl-6-hydroxyphenol. 2-Polyprenylphenol + NADPH + H+ + Oxygen <=> 2-Polyprenyl-6-hydroxyphenol + NADP+ + H2O (R08768, EC 1.14.13.240). Catalysed by 2-polyprenylphenol 6-hydroxylase: ubiI (G0034_18725).
(5) 2-Polyprenyl-6-hydroxyphenol => 2-Polyprenyl-6-methoxyphenol. 2-Polyprenyl-6-hydroxyphenol + S-Adenosyl-L-methionine <=> 2-Polyprenyl-6-methoxyphenol + S-Adenosyl-L-homocysteine (R08769, EC 2.1.1.222). Catalysed by 2-polyprenyl-6-hydroxyphenyl methylase / 3-demethylubiquinone-9 3-methyltransferase: ubiG (G0034_15905).
(6) 2-Polyprenyl-6-methoxyphenol => 2-Methoxy-6-all-trans-polyprenyl-1,4-benzoquinol. 2-Polyprenyl-6-methoxyphenol + Oxygen <=> 2-Methoxy-6-all-trans-polyprenyl-1,4-benzoquinol + H2O (R12658, EC 1.14.13.-). Catalysed by 2-octaprenyl-6-methoxyphenol hydroxylase: ubiH (G0034_18730).
(7) 2-Methoxy-6-all-trans-polyprenyl-1,4-benzoquinol => 5-Methoxy-2-methyl-3-(all-trans-polyprenyl)benzene-1,4-diol. S-Adenosyl-L-methionine + 2-Methoxy-6-all-trans-polyprenyl-1,4-benzoquinol <=> S-Adenosyl-L-homocysteine + 5-Methoxy-2-methyl-3-(all-trans-polyprenyl)benzene-1,4-diol (R09737, EC 2.1.1.201). Catalysed by demethylmenaquinone methyltransferase / 2-methoxy-6-polyprenyl-1,4-benzoquinol methylase: ubiE.
(8) 5-Methoxy-2-methyl-3-(all-trans-polyprenyl)benzene-1,4-diol => 3-Demethylubiquinol. 5-Methoxy-2-methyl-3-(all-trans-polyprenyl)benzene-1,4-diol + Reduced acceptor + Oxygen <=> 3-Demethylubiquinol + Acceptor + H2O (R12067, EC 1.14.99.60). Catalysed by 3-demethoxyubiquinol 3-hydroxylase: ubiF (G0034_06175).
(9) 3-Demethylubiquinol => Ubiquinol. S-Adenosyl-L-methionine + 3-Demethylubiquinol <=> S-Adenosyl-L-homocysteine + Ubiquinol (R12657, EC 2.1.1.64). Catalysed by 2-polyprenyl-6-hydroxyphenyl methylase / 3-demethylubiquinone-9 3-methyltransferase: ubiG.

## Ubiquinone biosynthesis, O2-independent, prokaryotes, chorismate (+ polyprenyl-PP) => ubiquinol (module M00989, partly present)
(1) Chorismate <=> 4-Hydroxybenzoate. Reaction R01302 (ubiC), as in step 1 of module M00117.
(2) 4-Hydroxybenzoate + all-trans-Polyprenyl diphosphate => 4-Hydroxy-3-polyprenylbenzoate. Reaction R05000 (ubiA), as in step 2 of module M00117.
(3) 4-Hydroxy-3-polyprenylbenzoate => 2-Polyprenylphenol. Reaction R04985 (ubiD, G0034_16235, G0034_18110), as in step 3 of module M00117.
(4) 2-Polyprenylphenol => 2-Polyprenyl-6-hydroxyphenol. 2-Polyprenylphenol + Prephenate + Acceptor <=> 2-Polyprenyl-6-hydroxyphenol + Phenylpyruvate + CO2 + Reduced acceptor (R13439, EC 1.97.1.15). Catalysed by 2-(all-trans-polyprenyl)phenol 6-hydroxylase (prephenate) UbiU: G0034_20120; 2-(all-trans-polyprenyl)phenol 6-hydroxylase (prephenate) UbiV: G0034_20125.
(5) 2-Polyprenyl-6-hydroxyphenol => 2-Polyprenyl-6-methoxyphenol. Reaction R08769 (ubiG), as in step 5 of module M00117.
(6) 2-Polyprenyl-6-methoxyphenol => 2-Methoxy-6-all-trans-polyprenyl-1,4-benzoquinol. 2-Polyprenyl-6-methoxyphenol + Prephenate + Acceptor <=> 2-Methoxy-6-all-trans-polyprenyl-1,4-benzoquinol + Phenylpyruvate + CO2 + Reduced acceptor (R13440, EC 1.97.1.15). Catalysed by 2-(all-trans-polyprenyl)phenol 6-hydroxylase (prephenate) UbiU: G0034_20120; 2-(all-trans-polyprenyl)phenol 6-hydroxylase (prephenate) UbiV: G0034_20125.
(7) 2-Methoxy-6-all-trans-polyprenyl-1,4-benzoquinol => 5-Methoxy-2-methyl-3-(all-trans-polyprenyl)benzene-1,4-diol. Reaction R09737 (ubiE), as in step 7 of module M00117.
(8) 5-Methoxy-2-methyl-3-(all-trans-polyprenyl)benzene-1,4-diol => 3-Demethylubiquinol. 5-Methoxy-2-methyl-3-(all-trans-polyprenyl)benzene-1,4-diol + Prephenate + Acceptor <=> 3-Demethylubiquinol + Phenylpyruvate + CO2 + Reduced acceptor (R13441, EC 1.97.1.15). Catalysed by 2-(all-trans-polyprenyl)phenol 6-hydroxylase (prephenate) UbiU: G0034_20120; 2-(all-trans-polyprenyl)phenol 6-hydroxylase (prephenate) UbiV: G0034_20125.
(9) 3-Demethylubiquinol => Ubiquinol. Reaction R12657 (ubiG), as in step 9 of module M00117.

## Further reactions
  Phylloquinone => Phylloquinol. Phylloquinone + NADH + H+ <=> Phylloquinol + NAD+ (R03816, EC 1.6.5.2). Catalysed by NAD(P)H dehydrogenase (quinone): G0034_10625; NAD(P)H dehydrogenase (quinone): wrbA (G0034_07930); NAD(P)H dehydrogenase (quinone): G0034_02090.
  Links 2-Polyprenyl-3-methyl-6-methoxy-1,4-benzoquinone and 2-Polyprenyl-3-methyl-5-hydroxy-6-methoxy-1,4-benzoquinone. 2-Polyprenyl-3-methyl-6-methoxy-1,4-benzoquinone + Reduced acceptor + Oxygen <=> 2-Polyprenyl-3-methyl-5-hydroxy-6-methoxy-1,4-benzoquinone + Acceptor + H2O (R08775, EC 1.14.13.-). Catalysed by 3-demethoxyubiquinol 3-hydroxylase: ubiF.
  Menaquinone => Menaquinol. Menaquinone + H+ + NADH <=> Menaquinol + NAD+ (R02964, EC 1.6.5.2). Catalysed by NAD(P)H dehydrogenase (quinone): G0034_10625; NAD(P)H dehydrogenase (quinone): wrbA; NAD(P)H dehydrogenase (quinone): G0034_02090.
  2-Polyprenyl-6-methoxyphenol + Oxygen <=> 2-Polyprenyl-6-methoxy-1,4-benzoquinone + H2O (R08773, EC 1.14.13.-). Catalysed by 2-octaprenyl-6-methoxyphenol hydroxylase: ubiH.
  2-Polyprenyl-6-methoxy-1,4-benzoquinone + S-Adenosyl-L-methionine <=> 2-Polyprenyl-3-methyl-6-methoxy-1,4-benzoquinone + S-Adenosyl-L-homocysteine (R08774). Catalysed by demethylmenaquinone methyltransferase / 2-methoxy-6-polyprenyl-1,4-benzoquinol methylase: ubiE.

## Modules complete in this genome
  Menaquinone biosynthesis, chorismate (+ polyprenyl-PP) => menaquinol (M00116)
  Ubiquinone biosynthesis, prokaryotes, chorismate (+ polyprenyl-PP) => ubiquinol (M00117)
